One subsystem of Lactobacillus plantarum WCFS1 SEED model (ModelSEED/ProjectNotebooks), a genome-scale metabolic model of Lactiplantibacillus plantarum WCFS1: 4 reactions and 9 genes.

reaction | equation | compartment | EC | gene rule | PMID
2-(alpha-Hydroxyethyl)thiamine diphosphate:lipoamide | Lipoamide + 2-Hydroxyethyl-ThPP <-> TPP + S-Acetyldihydrolipoamide | cytosol | 1.2.4.1 | peg.1792 and peg.1793 | -
acetyl-CoA:enzyme N6-(dihydrolipoyl)lysine S-acetyltransferase | Acetyl-CoA + Dihydrolipoamide <-> CoA + S-Acetyldihydrolipoamide | cytosol | 2.3.1.12 | peg.1791 | -
Acetaldehyde:NAD+ oxidoreductase | H2O + NAD + Acetaldehyde -> NADH + Acetate + 2 H+ | cytosol | 1.2.1.3 | peg.38 | -
Pyruvate:oxygen 2-oxidoreductase (phosphorylating) | O2 + Phosphate + Pyruvate + 2 H+ -> CO2 + H2O2 + Acetylphosphate | cytosol | 1.2.3.3 | peg.2173 or (peg.2920 and peg.2922) or (peg.718 and peg.720) | -

Subsystem: Pyruvate metabolism II: acetyl-CoA, acetogenesis from pyruvate